Cardiolipin Biosynthesis CL(12:0/13:0/a-15:0/i-17:0) (SMP0189710)

Organism: Homo sapiens
Category: Metabolite Pathway / Metabolic

Summary
Cardiolipin (CL) is an important component of the inner mitochondrial membrane where it constitutes about 20% of the total lipid composition. It is essential for the optimal function of numerous enzymes that are involved in mitochondrial energy metabolism (Wikipedia). Cardiolipin biosynthesis occurs mainly in the mitochondria, but there also exists an alternative synthesis route for CDP-diacylglycerol that takes place in the endoplasmic reticulum. This second route may supplement this pathway. All membrane-localized enzymes are coloured dark green in the image. First, dihydroxyacetone phosphate (or glycerone phosphate) from glycolysis is used by the cytosolic enzyme glycerol-3-phosphate dehydrogenase [NAD(+)] to synthesize sn-glycerol 3-phosphate. Second, the mitochondrial outer membrane enzyme glycerol-3-phosphate acyltransferase esterifies an acyl-group to the sn-1 position of sn-glycerol 3-phosphate to form 1-acyl-sn-glycerol 3-phosphate (lysophosphatidic acid or LPA). Third, the enzyme 1-acyl-sn-glycerol-3-phosphate acyltransferase converts LPA into phosphatidic acid (PA or 1,2-diacyl-sn-glycerol 3-phosphate) by esterifying an acyl-group to the sn-2 position of the glycerol backbone. PA is then transferred to the inner mitochondrial membrane to continue cardiolipin synthesis. Fourth, magnesium-dependent phosphatidate cytidylyltransferase catalyzes the conversion of PA into CDP-diacylglycerol. Fifth, CDP-diacylglycerol--glycerol-3-phosphate 3-phosphatidyltransferase synthesizes phosphatidylglycerophosphate (PGP). Sixth, phosphatidylglycerophosphatase and protein-tyrosine phosphatase dephosphorylates PGP to form phosphatidylglycerol (PG). Last, cardiolipin synthase catalyzes the synthesis of cardiolipin by transferring a phosphatidyl group from a second CDP-diacylglycerol to PG. It requires a divalent metal cation cofactor.

Reactions among these elements
1. Dihydroxyacetone phosphate + NADH => Glycerol 3-phosphate + NAD; catalyst: Glycerol-3-phosphate dehydrogenase [NAD(+)], cytoplasmic (GPD1)
2. Lauroyl-CoA + Glycerol 3-phosphate => Coenzyme A + LysoPA(12:0/0:0); catalyst: Glycerol-3-phosphate acyltransferase (GPAM), glycerol-3-phosphate acyltransferase

Proteins
Glycerol-3-phosphate dehydrogenase [NAD(+)], cytoplasmic (GPD1, P21695); 1-Acyl-sn-glycerol-3-phosphate acyltransferase epsilon (AGPAT5, Q9NUQ2); Phosphatidate cytidylyltransferase 2 (CDS2, O95674); CDP-diacylglycerol--glycerol-3-phosphate 3-phosphatidyltransferase, mitochondrial (PGS1, Q32NB8); Phosphatidylglycerophosphatase and protein-tyrosine phosphatase 1 (PTPMT1, Q8WUK0); Cardiolipin synthase (CRLS1, Q9UJA2); Glycerol-3-phosphate acyltransferase

Genes in the diagram
GPAM

Metabolites
CDP-DG(a-15:0/i-17:0); Coenzyme A; Cytidine monophosphate; Cytidine triphosphate; Dihydroxyacetone phosphate; Glycerol 3-phosphate; Hydrogen Ion; Lauroyl-CoA; LysoPA(12:0/0:0); NAD; NADH; PG(16:0/16:0); Phosphate; Pyrophosphate; Tridecanoyl-CoA; Water

References
PMID 16678169, PMID 21173190, PMID 22409430, PMID 18238778, PMID 16460752, PMID 24549054, PMID 7772607, PMID 14702039, PMID 17974005